AGORA2 Clostridium botulinum C str Eklund: Beta-alanine metabolism
Organism: Clostridium botulinum C str Eklund
5 reactions and 11 genes.

- 4-Aminobutanal + H2O + NAD+ → 4-Aminobutanoate + 2 H+ + NADH in the cytosol. Aminobutyraldehyde Dehydrogenase (EC 1.2.1.-, 1.2.1.19, 1.2.1.3), encoded by WP_003368227.1 or CBC_RS13060. Rhea 19108; KEGG R02549; MetaNetX MNXR95191.
- L-aspartate + H+ → beta-alanine + CO2 in the cytosol. Aspartate 1-Decarboxylase (EC 4.1.1.11, 4.1.1.15), encoded by CBC_RS11490 or WP_003367611.1. Rhea 19500; KEGG R00489; MetaNetX MNXR96077.
- beta-Alanopine + H2O + NAD+ ⇌ beta-alanine + H+ + NADH + Pyruvate in the cytosol. N-(D-1-carboxyethyl)-beta-alanine:NAD+ oxidoreductase(beta-alanine-forming), encoded by CBC_RS01800.
- H2O + N-Acetyl-beta-alanine ⇌ Acetate + beta-alanine in the cytosol. N-Acetyl-beta-alanine amidohydrolase, encoded by CBC_RS09250 or WP_003366711.1 or WP_003364048.1 or CBC_RS00400.
- beta-Alanyl-CoA ⇌ H+ + Ammonium + acryloyl-CoA(4-) in the cytosol. beta-Alanyl-CoA cmmonia-lyase, encoded by CBC_RS05210 or WP_003365332.1.